# Carbon fixation in photosynthetic organisms - Chlamydia psittaci 01DC11
KEGG pathway chs00710
Organism: Chlamydia psittaci 01DC11 (Prokaryotes > Bacteria > Chlamydiota > Chlamydia)
The steps and any description are KEGG's general ones. This genome's genes are matched to them by orthology.
Class: Metabolism > Energy metabolism

## Reductive pentose phosphate cycle (Calvin cycle) (module M00165, partly present)
1. CO2 + D-Ribulose 1,5-bisphosphate => 3-Phospho-D-glycerate. Reaction R00024. No gene is listed for this step.
2. 3-Phospho-D-glycerate => 3-Phospho-D-glyceroyl phosphate. ATP + 3-Phospho-D-glycerate <=> ADP + 3-Phospho-D-glyceroyl phosphate (R01512, EC 2.7.2.3). Catalysed by phosphoglycerate kinase: CPS0A_0075.
3. 3-Phospho-D-glyceroyl phosphate => D-Glyceraldehyde 3-phosphate. D-Glyceraldehyde 3-phosphate + Orthophosphate + NAD+ <=> 3-Phospho-D-glyceroyl phosphate + NADH + H+ (R01061, EC 1.2.1.12). Catalysed by glyceraldehyde 3-phosphate dehydrogenase (phosphorylating): gap (CPS0A_0133).
4. D-Glyceraldehyde 3-phosphate <=> Glycerone phosphate (R01015, EC 5.3.1.1). Catalysed by triosephosphate isomerase (TIM): tpiA (CPS0A_0346).
5. D-Glyceraldehyde 3-phosphate + Glycerone phosphate => D-Fructose 1,6-bisphosphate. D-Fructose 1,6-bisphosphate <=> Glycerone phosphate + D-Glyceraldehyde 3-phosphate (R01068, EC 4.1.2.13). Catalysed by fructose-bisphosphate aldolase, class I: CPS0A_0547.
6. D-Fructose 1,6-bisphosphate => D-Fructose 6-phosphate. Reaction R00762. No gene is listed for this step.
7. D-Fructose 6-phosphate + D-Glyceraldehyde 3-phosphate <=> D-Erythrose 4-phosphate + D-Xylulose 5-phosphate (R01067, EC 2.2.1.1). Catalysed by transketolase: tkt (CPS0A_0944).
8. D-Erythrose 4-phosphate + Glycerone phosphate => Sedoheptulose 1,7-bisphosphate. Sedoheptulose 1,7-bisphosphate <=> Glycerone phosphate + D-Erythrose 4-phosphate (R01829, EC 4.1.2.13). Catalysed by fructose-bisphosphate aldolase, class I: CPS0A_0547.
9. From the product of step 7: D-Erythrose 4-phosphate + D-Fructose 6-phosphate => Sedoheptulose 7-phosphate + D-Glyceraldehyde 3-phosphate. Sedoheptulose 7-phosphate + D-Glyceraldehyde 3-phosphate <=> D-Erythrose 4-phosphate + D-Fructose 6-phosphate (R08575, EC 2.2.1.2). Catalysed by transaldolase: tal (CPS0A_0750).
10. From the product of step 8: Sedoheptulose 1,7-bisphosphate => Sedoheptulose 7-phosphate. Reaction R01845. No gene is listed for this step.
11. Sedoheptulose 7-phosphate + D-Glyceraldehyde 3-phosphate <=> D-Ribose 5-phosphate + D-Xylulose 5-phosphate (R01641, EC 2.2.1.1). Catalysed by transketolase: tkt.
12. D-Ribose 5-phosphate <=> D-Ribulose 5-phosphate (R01056, EC 5.3.1.6). Catalysed by ribose 5-phosphate isomerase A: rpiA (CPS0A_0693).
13. From the product of step 11: D-Xylulose 5-phosphate => D-Ribulose 5-phosphate. D-Ribulose 5-phosphate <=> D-Xylulose 5-phosphate (R01529, EC 5.1.3.1). Catalysed by ribulose-phosphate 3-epimerase: rpe (CPS0A_0603).
14. D-Ribulose 5-phosphate => D-Ribulose 1,5-bisphosphate. Reaction R01523. No gene is listed for this step.

## Further reactions
Oxaloacetate => (S)-Malate. (S)-Malate + NAD+ <=> Oxaloacetate + NADH + H+ (R00342, EC 1.1.1.37). Catalysed by malate dehydrogenase: CPS0A_0797.
